One subsystem of AGORA2 Anaerococcus prevotii DSM 20548, a genome-scale metabolic model of Anaerococcus prevotii DSM 20548, version 2.01: 10 reactions and 10 genes.

reaction | equation | compartment | EC | gene rule | PMID
Cytosine Deaminase | cytosine + H2O + H+ => Ammonium + uracil | cytosol | 3.5.4.1 | g.2043.peg.992 | -
Pyrimidine-Nucleoside Phosphorylase (Uracil) | phosphate + Uridine <=> alpha-D-Ribose 1-phosphate + uracil | cytosol | 2.4.2.2, 2.4.2.3 | g.2043.peg.749 or g.2043.peg.813 | -
pyrimidine nucleoside phosphorylase cytosine | cytosine + alpha-D-Ribose 1-phosphate <=> Cytidine + phosphate | cytosol | 2.4.2.2 | g.2043.peg.749 | -
Cytidine Deaminase | Cytidine + H2O + H+ => Ammonium + Uridine | cytosol | 3.5.4.5 | g.2043.peg.1215 or g.2043.peg.103 | -
dCMP deaminase irreversible | dCMP + H2O + H+ => dUMP + Ammonium | cytosol | - | g.2043.peg.1487 | -
dCTP aminohydrolase (dUMP-forming) | dCTP + 2 H2O => dUMP + Ammonium + Diphosphate | cytosol | - | g.2043.peg.1215 | -
Deoxycytidine Deaminase | Deoxycytidine + H2O + H+ => Deoxyuridine + Ammonium | cytosol | 3.5.4.5 | g.2043.peg.1215 or g.2043.peg.103 | -
NAD dependent dihydoorotic acid dehydrogenase | (S)-dihydroorotate + NAD+ => H+ + NADH + Orotate | cytosol | - | 525919.6.899_10.peg or 525919.6.900_11.peg | -
DUTP Diphosphatase | dUTP + H2O => dUMP + H+ + Diphosphate | cytosol | 3.6.1.-, 3.6.1.23, 3.6.1.9 | g.2043.peg.221 or g.2043.peg.1630 | -
5-Methylcytosine aminohydrolase | 5-Methylcytosine + H2O + H+ => Ammonium + Thymine | cytosol | 3.5.4.1 | g.2043.peg.992 | -

Genes: g.2043.peg.992, g.2043.peg.1215, g.2043.peg.103, g.2043.peg.1487, 525919.6.899_10.peg, 525919.6.900_11.peg, g.2043.peg.221, g.2043.peg.1630, g.2043.peg.749, g.2043.peg.813

Subsystem: Pyrimidine catabolism